One subsystem of output_orthofinder_from_IAI1 (PaulineGHG/aucomana), a genome-scale metabolic model of an organism or community that the file does not name: 6 reactions and 10 genes.

reaction | equation | compartment | EC | gene rule | PMID
malate dehydrogenase, (decarboxylating, NAD-requiring) (malic enzyme) | (S)-malate + NAD+ -> pyruvate + CO2 + NADH | cytosol | - | CP000802_1_1557 | -
pyruvate dehydrogenase, d | pyruvate + coenzyme A + NAD+ -> acetyl-CoA + CO2 + NADH | cytosol | - | (CP000802_1_0118) or (CP000802_1_0119) | -
anaerobic class I fumarate hydratase (fumarase B) | (S)-malate <-> H2O + fumarate | cytosol | - | (CP000802_1_1679) or (CP000802_1_1678) or (CP000802_1_4362) | -
methylmalonyl-CoA mutase | (R)-methylmalonyl-CoA <-> succinyl-CoA | cytosol | - | CP000802_1_3072 | -
propionyl-CoA:succinate-CoA transferase | propanoyl-CoA + succinate <-> propanoate + succinyl-CoA | cytosol | - | CP000802_1_3075 | -
succinyl-CoA synthetase | succinate + coenzyme A + ATP <-> succinyl-CoA + ADP + phosphate | cytosol | - | (CP000802_1_0773) or (CP000802_1_0774) | -

Genes: CP000802_1_1557, CP000802_1_1679, CP000802_1_1678, CP000802_1_4362, CP000802_1_3072, CP000802_1_0118, CP000802_1_0119, CP000802_1_3075, CP000802_1_0773, CP000802_1_0774

Subsystem: anaerobic energy metabolism (invertebrates, mitochondrial)